AGORA2 Lactobacillus plantarum subsp plantarum ATCC 14917: Starch and sucrose metabolism
Organism: Lactobacillus plantarum subsp plantarum ATCC 14917
19 reactions and 19 genes.
Reactions are grouped by the subsystem they have in other AGORA2 strains.

- cellobiose + H2O => 2 D-glucose in the cytoplasm. 1,4-beta-D-Glucan glucohydrolase (EC 3.2.1.21), encoded by 525338.3.peg.2713 or 525338.3.peg.552 or 525338.3.peg.566 or 525338.3.peg.645.
- H2O + alpha-Methyl-D-glucoside <=> D-glucose + methanol in the cytoplasm. beta-glucosidase (methyl-alpha-D-glucoside) (EC 3.2.1.21), encoded by 525338.3.peg.2713 or 525338.3.peg.552 or 525338.3.peg.566 or 525338.3.peg.645.
- H2O + beta-Methylglucoside <=> D-glucose + methanol in the cytoplasm. beta-glucosidase (EC 3.2.1.21), encoded by 525338.3.peg.2713 or 525338.3.peg.552 or 525338.3.peg.566 or 525338.3.peg.645.
- Maltose + phosphate <=> beta D-Glucose 1-phosphate + D-glucose in the cytoplasm. Maltose phosphorylase (EC 2.4.1.8), encoded by 525338.3.peg.120 or 525338.3.peg.2332 or 525338.3.peg.569.
- phosphate + Trehalose <=> beta D-Glucose 1-phosphate + D-glucose in the cytoplasm. alpha,alpha-Trehalose:orthophosphate beta-D-glucosyltransferase (EC 2.4.1.64), encoded by 525338.3.peg.120 or 525338.3.peg.2332 or 525338.3.peg.569.
- Dextrin + 5 H2O => 6 D-glucose in the cytoplasm. Maltodextrin glucosidase (dextrin) (EC 3.2.1.20), encoded by 525338.3.peg.113 or 525338.3.peg.128 or 525338.3.peg.1783.
- H2O + Sucrose 6-phosphate => D-Fructose + D-Glucose 6-phosphate in the cytoplasm. beta-fructofuranosidase (EC 3.2.1.26), encoded by 525338.3.peg.126.
- phosphate + alpha,alpha-Trehalose 6-phosphate <=> D-Glucose 1-phosphate + D-Glucose 6-phosphate in the cytoplasm. trehalose 6-phosphate:phosphate b-D-glucosyltransferase (EC 2.4.1.216), encoded by 525338.3.peg.723.
- Glycogen + H+ + phosphate <=> D-Glucose 1-phosphate + glycogen(n-1) in the cytoplasm. Glycogen phosphorylase (EC 2.4.1.1), encoded by 525338.3.peg.719.
- ADP alpha-D-glucoside(2-) + glycogen(n-1) <=> ADP + Glycogen in the cytoplasm. Glycogen synthase ADPGlc (EC 2.4.1.21), encoded by 525338.3.peg.718.
- H2O + Isomaltose, Brachiose => 2 D-glucose in the cytoplasm. Isomaltose 6-alpha-D-glucanohydrolase (EC 3.2.1.10), encoded by 525338.3.peg.113 or 525338.3.peg.128 or 525338.3.peg.1783.
- H2O + maltoheptaose => D-glucose + Maltohexaose in the cytoplasm. Maltodextrin glucosidase (maltoheptaose) (EC 3.2.1.1), encoded by 525338.3.peg.113 or 525338.3.peg.128 or 525338.3.peg.1783.
- H2O + Maltohexaose => D-glucose + maltopentaose in the cytoplasm. Maltodextrin glucosidase (maltohexaose) (EC 3.2.1.1), encoded by 525338.3.peg.113 or 525338.3.peg.128 or 525338.3.peg.1783.
- H2O + maltopentaose => D-glucose + Maltotetraose in the cytoplasm. Maltodextrin glucosidase (maltopentaose) (EC 3.2.1.1), encoded by 525338.3.peg.113 or 525338.3.peg.128 or 525338.3.peg.1783.
- H2O + Maltotetraose => D-glucose + maltotriose in the cytoplasm. Maltodextrin glucosidase (maltotetraose) (EC 3.2.1.1), encoded by 525338.3.peg.113 or 525338.3.peg.128 or 525338.3.peg.1783.
- H2O + maltotriose => D-glucose + Maltose in the cytoplasm. Maltodextrin Glucosidase (Maltotriose) (EC 3.2.1.20), encoded by 525338.3.peg.113 or 525338.3.peg.128 or 525338.3.peg.1783.
- H2O + Maltose => 2 D-glucose in the cytoplasm. Alpha-Glucosidase (EC 3.2.1.20), encoded by 525338.3.peg.113 or (525338.3.peg.128 and 525338.3.peg.131) or 525338.3.peg.1783 or 525338.3.peg.572.
- Acetyl-CoA + Maltose <=> Acetyl-maltose + CoA in the cytoplasm. maltose O-acetyltransferase (EC 2.3.1.79), encoded by 525338.3.peg.589 or 525338.3.peg.977.
- H2O + alpha,alpha-Trehalose 6-phosphate => D-Glucose 6-phosphate + D-glucose in the cytoplasm. trehalose-6-phosphate hydrolase (EC 3.2.1.93), encoded by 525338.3.peg.185.

Genes: 525338.3.peg.2713, 525338.3.peg.552, 525338.3.peg.566, 525338.3.peg.645, 525338.3.peg.113, 525338.3.peg.128, 525338.3.peg.1783, 525338.3.peg.126, 525338.3.peg.719, 525338.3.peg.718, 525338.3.peg.131, 525338.3.peg.572, 525338.3.peg.589, 525338.3.peg.977, 525338.3.peg.120, 525338.3.peg.2332, 525338.3.peg.569, 525338.3.peg.185, 525338.3.peg.723